Cardiolipin Biosynthesis CL(16:1(9Z)/18:0/18:1(9Z)/20:4(8Z,11Z,14Z,17Z)) (SMP0098775, PW099798)

Organism: Drosophila melanogaster
Category: Metabolite Pathway / Metabolic

Description:
Cardiolipin (CL) is an important component of the inner mitochondrial membrane where it constitutes about 20% of the total lipid composition. It is essential for the optimal function of numerous enzymes that are involved in mitochondrial energy metabolism (Wikipedia). Cardiolipin biosynthesis occurs mainly in the mitochondria, but there also exists an alternative synthesis route for CDP-diacylglycerol that takes place in the endoplasmic reticulum. This second route may supplement this pathway. All membrane-localized enzymes are coloured dark green in the image. First, dihydroxyacetone phosphate (or glycerone phosphate) from glycolysis is used by the cytosolic enzyme glycerol-3-phosphate dehydrogenase [NAD(+)] to synthesize sn-glycerol 3-phosphate. Second, the mitochondrial outer membrane enzyme glycerol-3-phosphate acyltransferase esterifies an acyl-group to the sn-1 position of sn-glycerol 3-phosphate to form 1-acyl-sn-glycerol 3-phosphate (lysophosphatidic acid or LPA). Third, the enzyme 1-acyl-sn-glycerol-3-phosphate acyltransferase converts LPA into phosphatidic acid (PA or 1,2-diacyl-sn-glycerol 3-phosphate) by esterifying an acyl-group to the sn-2 position of the glycerol backbone. PA is then transferred to the inner mitochondrial membrane to continue cardiolipin synthesis. Fourth, magnesium-dependent phosphatidate cytidylyltransferase catalyzes the conversion of PA into CDP-diacylglycerol. Fifth, CDP-diacylglycerol--glycerol-3-phosphate 3-phosphatidyltransferase synthesizes phosphatidylglycerophosphate (PGP). Sixth, phosphatidylglycerophosphatase and protein-tyrosine phosphatase dephosphorylates PGP to form phosphatidylglycerol (PG). Last, cardiolipin synthase catalyzes the synthesis of cardiolipin by transferring a phosphatidyl group from a second CDP-diacylglycerol to PG. It requires a divalent metal cation cofactor.

Reactions and transport:
1. NADH + Dihydroxyacetone phosphate + Hydrogen Ion => NAD + Glycerol 3-phosphate; enzyme: Glycerol-3-phosphate dehydrogenase [NAD(+)], cytoplasmic (Gpdh)
2. Palmitoleyl-CoA + Glycerol 3-phosphate => Coenzyme A + LPA(16:1(9Z)/0:0); enzyme: BcDNA.GH07066 (mino)
3. Stearoyl-CoA + LPA(16:1(9Z)/0:0) => Coenzyme A + PA(16:1(9Z)/18:0); enzyme: 1-acyl-sn-glycerol-3-phosphate acyltransferase (Agpat1)
4. Transport: PA(16:1(9Z)/18:0) [Mitochondrial Outer Membrane] => PA(16:1(9Z)/18:0) [Mitochondrial Inner Membrane]
5. PA(16:1(9Z)/18:0) + Cytidine triphosphate => Pyrophosphate + CDP-DG(16:1(9Z)/18:0); enzyme: Phosphatidate cytidylyltransferase (CdsA-RA); EC 2.7.7.41
6. CDP-DG(16:1(9Z)/18:0) + Glycerol 3-phosphate => PGP(16:1(9Z)/18:0) + Cytidine monophosphate; enzyme: CDP-diacylglycerol--glycerol-3-phosphate 3-phosphatidyltransferase (PL D); EC 2.7.8.5
7. PGP(16:1(9Z)/18:0) + Water => PG(16:1(9Z)/18:0) + Phosphate; enzyme: Phosphatidylglycerophosphatase and protein-tyrosine phosphatase 1 (PTPMT1)
8. PG(16:1(9Z)/18:0) + CDP-DG(18:1(9Z)/20:4(8Z,11Z,14Z,17Z)) => CL(16:1(9Z)/18:0/18:1(9Z)/20:4(8Z,11Z,14Z,17Z)) + Cytidine monophosphate; enzyme: Probable cardiolipin synthase (CMP-forming) (CLS)

Linked pathways:
Glycolysis via Dihydroxyacetone phosphate

Proteins:
Phosphatidate cytidylyltransferase (CdsA-RA, B6IDT4); BcDNA.GH07066 (mino, Q9Y137); 1-acyl-sn-glycerol-3-phosphate acyltransferase (Agpat1, Q9VYJ4); Glycerol-3-phosphate dehydrogenase [NAD(+)], cytoplasmic (Gpdh, Q9VML0); CDP-diacylglycerol--glycerol-3-phosphate 3-phosphatidyltransferase (PL D, Q9VE36); Phosphatidylglycerophosphatase and protein-tyrosine phosphatase 1 (PTPMT1, Q9VCI6); Probable cardiolipin synthase (CMP-forming) (CLS, Q9VBN4)

Metabolites:
CDP-DG(16:1(9Z)/18:0); CDP-DG(18:1(9Z)/20:4(8Z,11Z,14Z,17Z)); CL(16:1(9Z)/18:0/18:1(9Z)/20:4(8Z,11Z,14Z,17Z)); Coenzyme A; Cytidine monophosphate; Cytidine triphosphate; Dihydroxyacetone phosphate; Glycerol 3-phosphate; Hydrogen Ion; LPA(16:1(9Z)/0:0); NAD; NADH; PA(16:1(9Z)/18:0); PG(16:1(9Z)/18:0); PGP(16:1(9Z)/18:0); Palmitoleyl-CoA; Phosphate; Pyrophosphate; Stearoyl-CoA; Water

References:
PMID 21676256, PMID 22409430, PMID 21985965, PMID 10731132, PMID 12537568, PMID 12537572